AGORA2 Campylobacter jejuni subsp jejuni ICDCCJ07001: Unassigned
Organism: Campylobacter jejuni subsp jejuni ICDCCJ07001
5 reactions and 3 genes.

1. Propanoate:CoA ligase (AMP-forming) irreversible (r0318i)
   ATP + H+ + Propionate → Propinol adenylate + Diphosphate  (cytosol)
   Genes: ICDCCJ07001_RS07695

2. Propinol Adenylate:Coa Ligase (AMP-Forming) Ec:6.2.1.17 Ec:6.2.1.1 (r0220)
   Propinol adenylate + CoA ⇌ AMP + H+ + Propanoyl-CoA  (cytosol)
   Genes: ICDCCJ07001_RS07695
   MetaNetX MNXR5630

3. ATP:(R)-Glycerate 3-Phosphotransferase Ec:2.7.1.31 (r0339)
   ATP + D-glycerate → 3-Phospho-D-glycerate + ADP + H+  (cytosol)
   Genes: ICDCCJ07001_RS03495
   MetaNetX MNXR2756

4. Isocitrate:NADP+ Oxidoreductase (Decarboxylating) Ec:1.1.1.42 (r0422)
   Isocitrate + NADP+ ⇌ oxalatosuccinate(3-) + H+ + NADPH  (cytosol)
   Genes: ICDCCJ07001_RS02540
   KEGG R01899; MetaNetX MNXR105340

5. Oxalosuccinate:NADP+ Oxidoreductase (Decarboxylating) Ec:1.1.1.42 (r0082)
   oxalatosuccinate(3-) + H+ → 2-Oxoglutarate + CO2  (cytosol)
   Genes: ICDCCJ07001_RS02540
   KEGG R00268; MetaNetX MNXR105305